1496.3070.PATRIC.KEGGprot.bhi (csbl/cdifficile_diet_interactions): Cysteine and methionine metabolism
Organism: an organism or community that the file does not name
26 reactions and 43 genes.
The model file names no subsystems; reactions are grouped by the subsystem or pathway that their identifiers have in BiGG, VMH, KEGG or MetaCyc, so a group may be only a fragment of its pathway.
Identifiers like cdf:CD630_15950 are KEGG genes, often of other species, which seem to stand in for this genome's matching genes.

reaction | equation | compartment | EC | gene rule | PMID
Serine Acetyltransferase | Acetyl-CoA + L-Serine ⇌ CoA + O-Acetyl-L-serine | cytosol | 2.3.1.30 | cdf:CD630_15950 or bsym:CIT39_05030 | -
Cysteine Synthase | H2S + O-Acetyl-L-serine → Acetate + L-Cysteine | cytosol | 2.5.1.47, 2.5.1.65 | cdf:CD630_16650 or pfla:Pflav_073950 or cdf:CD630_15940 | -
L-Cysteine Hydrogen-Sulfide-Lyase (Deaminating; Pyruvate-Forming) | H2O + L-Cysteine → NH3 + Pyruvate + H+ + H2S | cytosol | 4.1.99.1, 4.4.1.1, 4.4.1.28 | cdf:CD630_24840 or cdf:CD630_34410 or fpe:Ferpe_0257 or cdf:CD630_26960 or mvu:Metvu_0638 or cdf:CD630_30290 or cdf:CD630_27330 | -
L-Cystine L-Cysteine-Lyase (Deaminating) | L-Cystine + H2O ⇌ Thiocysteine + NH3 + Pyruvate | cytosol | 4.4.1.1, 4.4.1.8 | cdf:CD630_24840 or cdf:CD630_34410 or fpe:Ferpe_0257 or cdf:CD630_26960 or cdf:CD630_30290 or cdf:CD630_27330 | -
3-Mercaptopyruvate:cyanide sulfurtransferase | Sulfite + Mercaptopyruvate ⇌ Pyruvate + H2S2O3 | cytosol | 2.8.1.2 | cdf:CD630_15350 | -
O-Acetyl-L-Homoserine:Hydrogen Sulfide S-(3-Amino-3-Carboxypropyl)Transferase | O-Acetyl-L-homoserine + H2S → Acetate + Homocysteine | cytosol | 2.5.1.49, 4.2.99.10 | cdf:CD630_18250 | -
5-Methyltetrahydrofolate:L-homocysteine S-methyltransferase | Homocysteine + 5-Methyltetrahydrofolate ⇌ L-Methionine + Tetrahydrofolate | cytosol | 2.1.1.13 | cdf:CD630_35960 or eel:EUBELI_01383 | -
2-keto-4-methylthiobutyrate transamination | 4-methylthio 2-oxobutyrate + L-Glutamate ⇌ 2-Oxoglutarate + L-Methionine | cytosol | 2.6.1.5, 2.6.1.57 | cdf:CD630_23820 or mdv:C5Q96_00430 | -
L-Cysteate:2-oxoglutarate aminotransferase | L-Cysteate + 2-Oxoglutarate ⇌ 3-Sulfopyruvate + L-Glutamate | cytosol | 2.6.1.1 | cdf:CD630_13390 or pdc:CDIF630_03092 or cdf:CD630_01070 | -
3-Sulfino-L-Alanine:2-Oxoglutarate Aminotransferase | 2-Oxoglutarate + 3-Sulfinoalanine ⇌ 3-Sulfinopyruvate + L-Glutamate | cytosol | 2.6.1.1 | cdf:CD630_13390 or pdc:CDIF630_03092 or cdf:CD630_01070 | -
L-Methionine methanethiol-lyase (deaminating) | H2O + L-Methionine → MTTL + NH3 + 2-Oxobutyrate | cytosol | 4.4.1.11 | cbi:CLJ_B0032 or cdf:CD630_35770 | -
Methionine Adenosyltransferase | H2O + ATP + L-Methionine → Phosphate + PPi + S-Adenosyl-L-methionine + H+ | cytosol | 2.5.1.6 | cdf:CD630_01300 | -
DNA (cytosine-5-)-methyltransferase | DNA cytosine + S-Adenosyl-L-methionine ⇌ DNA 5-methylcytosine + S-Adenosyl-homocysteine + H+ | cytosol | 2.1.1.37 | bgx:ESN35_06080 or kan:IMCC3317_00230 or echg:FY206_05140 or rhey:FEE42_12115 or dsw:QR90_05065 or cle:Clole_1843 or rto:RTO_14860 or sgq:SGLAD_v1c04160 or cdf:CD630_09270 or cdf:CD630_31470 | -
S-Adenosyl-L-homocysteine homocysteinylribohydrolase | H2O + S-Adenosyl-homocysteine ⇌ S-Ribosylhomocysteine + Adenine | cytosol | 3.2.2.9 | cdf:CD630_26110 | -
5'-methylthioadenosine nucleosidase | H2O + 5-Methylthioadenosine ⇌ 5-Methylthio-D-ribose + Adenine | cytosol | 3.2.2.16, 3.2.2.9 | cdf:CD630_26110 | -
S-(5-deoxy-D-ribos-5-yl)-L-homocysteine homocysteine-lyase[(4S)-4,5-dihydroxypentan-2,3-dione-forming] | S-Ribosylhomocysteine → N-(3-Oxododecanoyl)homoserine lactone + Homocysteine | cytosol | 4.4.1.21 | cdf:CD630_35980 | -
ADENOSYLHOMOCYSTEINASE-RXN | H2O + S-Adenosyl-homocysteine ⇌ Homocysteine + Adenosine | cytosol | 3.3.1.1 | prg:RB151_009590 | -
Adenosylmethionine Decarboxylase | S-Adenosyl-L-methionine + H+ → S-Adenosylmethioninamine + CO2 | cytosol | 4.1.1.50 | cdf:CD630_08890 | -
Putrescine Aminopropyltransferase | Putrescine + S-Adenosylmethioninamine ⇌ Spermidine + H+ + 5-Methylthioadenosine | cytosol | 2.5.1.16 | cdf:CD630_08900 | -
S-Adenosylmethioninamine:Spermidine 3-Aminopropyltransferase | Spermine + H+ + 5-Methylthioadenosine ⇌ Spermidine + S-Adenosylmethioninamine | cytosol | 2.5.1.16, 2.5.1.22 | cdf:CD630_08900 | -
3-Sulfino-L-alanine 4-carboxy-lyase | 3-Sulfinoalanine + H+ ⇌ Sulfur dioxide + L-Alanine | cytosol | 4.1.1.12 | cdf:CD630_25150 | -
Beta-cystathionase | (2R)-2-azaniumyl-4-{[(2R)-2-azaniumyl-2-carboxylatoethyl]sulfanyl}butanoate + H2O → Homocysteine + NH3 + Pyruvate | cytosol | 4.4.1.8 | cdf:CD630_24840 or cdf:CD630_34410 or fpe:Ferpe_0257 or cdf:CD630_26960 or cdf:CD630_30290 or cdf:CD630_27330 | -
Homoserine O-Succinyltransferase | Succinyl-CoA + L-Homoserine → O-Succinyl-L-homoserine + CoA | cytosol | 2.3.1.46 | cdf:CD630_18260 | -
Acetyl-CoA:L-homoserine O-acetyltransferase | Acetyl-CoA + L-Homoserine → CoA + O-Acetyl-L-homoserine | cytosol | 2.3.1.31 | cdf:CD630_18260 | -
3-Mercaptolactate:NAD+ oxidoreductase | 3-Mercaptolactate + NAD ⇌ Mercaptopyruvate + NADH + H+ | cytosol | 1.1.1.27 | cdf:CD630_21640 | -
L-Serine hydro-lyase (deaminating) | L-Serine ⇌ Dehydroalanine + H2O | cytosol | 4.3.1.17 | cdf:CD630_32220 | -